One subsystem of Model Exported from COBRA Toolbox (hongzhonglu/yeast_GEM_multi_omics_analysis), a genome-scale metabolic model of Saccharomyces cerevisiae S288C: 14 reactions and 2 genes.

reaction | equation | compartment | EC | gene rule | PMID
GDP-mannose antiport | GDP-alpha-D-mannose (s_0743) + GMP (s_0783) -> GDP-alpha-D-mannose (s_0744) + GMP (s_0782) | cytoplasm | - | VRG4 | -
GDP-alpha-D-mannose transport | GDP-alpha-D-mannose (s_0743) <-> GDP-alpha-D-mannose (s_0744) | cytoplasm | - | VRG4 | -
GDP transport | GDP (s_0740) <-> GDP (s_0739) | cytoplasm | - | - | -
H+ diffusion | H+ (s_0794) <-> H+ (s_0797) | cytoplasm | - | - | -
water diffusion | H2O (s_0803) <-> H2O (s_0806) | cytoplasm | - | - | -
ceramide transport | ceramide backbone (s_3721) -> ceramide backbone (s_3722) | cytoplasm | - | - | -
inositol phosphomannosylinositol phosphoceramide transport | inositol phosphomannosylinositol phosphoceramide backbone (s_0859) -> inositol phosphomannosylinositol phosphoceramide backbone (s_3723) | cytoplasm | - | - | -
inositol-P-ceramide transport | inositol-P-ceramide backbone (s_0892) -> inositol-P-ceramide backbone (s_3724) | cytoplasm | - | - | -
mannosylinositol phosphorylceramide transport | mannosylinositol phosphorylceramide backbone (s_1114) -> mannosylinositol phosphorylceramide backbone (s_3725) | cytoplasm | - | - | -
Calcium-transporting ATPase 2 (EC 3.6.3.8) (Golgi Ca(2+)-ATPase) | H2O + Ca(2+) + ATP -> H+ + phosphate + Ca(2+) + ADP | cytoplasm | - | PMR1 | -
phosphate transport | phosphate (s_1322) <-> phosphate (s_1325) | cytoplasm | - | - | -
UDP transport | UDP (s_1538) <-> UDP (s_1539) | cytoplasm | - | - | -
UMP transport | UMP (s_1545) <-> UMP (s_1546) | cytoplasm | - | - | -
UDP-N-acetyl-alpha-D-glucosamine transport | UDP-N-acetyl-alpha-D-glucosamine (s_1544) <-> UDP-N-acetyl-alpha-D-glucosamine (s_4025) | cytoplasm | - | - | -

Subsystem: Transport [c, g]